Galactose metabolism in Escherichia coli O127 H27 str C43 90
Subsystem of AGORA2 Escherichia coli O127 H27 str C43 90, a genome-scale metabolic model of Escherichia coli O127 H27 str C43 90, version 2.01. It holds 11 reactions and 13 genes.

1. galactonate dehydratase (GALCTND), EC 4.2.1.6
   D-Galactonate → 2-Dehydro-3-deoxy-D-galactonate + H2O  (cytosol)
   Genes: C4390_RS05615

2. 2-dehydro-3-deoxygalactonokinase (DDGALK), EC 2.7.1.58
   2-Dehydro-3-deoxy-D-galactonate + ATP → 2-Dehydro-3-deoxy-D-galactonate 6-phosphate + ADP + H+  (cytosol)
   Genes: C4390_RS05605

3. 2-dehydro-3-deoxy-6-phosphogalactonate aldolase (DDPGALA), EC 4.1.2.21
   2-Dehydro-3-deoxy-D-galactonate 6-phosphate ⇌ Glyceraldehyde 3-phosphate + Pyruvate  (cytosol)
   Genes: C4390_RS05610

4. Tagatose-bisphosphate aldolase (TGBPA), EC 4.1.2.40
   D-Tagatose 1,6-biphosphate ⇌ Dihydroxyacetone phosphate + Glyceraldehyde 3-phosphate  (cytosol)
   Genes: C4390_RS08295

5. Galactitol-1-phosphate dehydrogenase (GLTPD), EC 1.1.1.251
   Galactitol 1-phosphate + NAD+ ⇌ H+ + NADH + D-Tagatose 6-phosphate  (cytosol)
   Genes: C4390_RS13585

6. b-galactosidase (LACZ), EC 3.2.1.23
   H2O + Lactose → D-Galactose + D-glucose  (cytosol)
   Genes: C4390_RS21605

7. Galactokinase (GALK), EC 2.7.1.6
   ATP + D-Galactose → ADP + D-galactopyranose 1-phosphate + H+  (cytosol)
   Genes: C4390_RS00710

8. Galactose-1-Phosphate Uridylyltransferase (GALT), EC 2.7.7.10, 2.7.7.64
   D-galactopyranose 1-phosphate + H+ + UTP ⇌ Diphosphate + UDP-D-galactose(2-)  (cytosol)
   Genes: C4390_RS00715

9. UDPglucose 4-Epimerase (UDPG4E), EC 5.1.3.2
   UDPglucose ⇌ UDP-D-galactose(2-)  (cytosol)
   Genes: C4390_RS00720 or C4390_RS00340 or C4390_RS00330

10. UDPglucose-Hexose-1-Phosphate Uridylyltransferase (UGLT), EC 2.7.7.12
   D-galactopyranose 1-phosphate + UDPglucose ⇌ D-Glucose 1-phosphate + UDP-D-galactose(2-)  (cytosol)

11. UTP-Glucose-1-Phosphate Uridylyltransferase (GALU), EC 2.7.7.9
   D-Glucose 1-phosphate + H+ + UTP ⇌ Diphosphate + UDPglucose  (cytosol)
   Genes: C4390_RS17085 or C4390_RS00335

Genes: C4390_RS05605, C4390_RS05610, C4390_RS05615, C4390_RS00710, C4390_RS00715, C4390_RS17085, C4390_RS00335, C4390_RS13585, C4390_RS21605, C4390_RS08295, C4390_RS00720, C4390_RS00340, C4390_RS00330